Path2Models BMID000000141864: Porphyrin and chlorophyll metabolism
Organism: Maricaulis maris (strain MCS10)
30 reactions and 32 genes.
The model assigns no subsystems; reactions are grouped by the KEGG pathway of their KEGG reaction, so a group may be only a fragment of its pathway. Arrows are two-way because the pipeline did not curate directions.

reaction | equation | compartment | EC | gene rule | PMID
MNXR628_i: succinyl-CoA:glycine C-succinyltransferase (decarboxylating) | H(+) + glycine + succinyl-CoA(5-) ⇌ CoA + CO(2) + 5-aminolevulinate | intracellular | 2.3.1.37 | Mmar10_1540 | -
MNXR4380_i: 5-aminolevulinate hydro-lyase (adding 5-aminolevulinate and cyclizing; porphobilinogen-forming) | H(+) + 2 H2O + porphobilinogen(1-) ⇌ 2 5-aminolevulinate | intracellular | 4.2.1.24 | Mmar10_1547 or MetaCyc_GHNB_1579_MONOMER | -
MNXR2422_i: (S)-4-Amino-5-oxopentanoate 4,5-aminomutase | 5-aminolevulinate ⇌ (S)-4-amino-5-oxopentanoic acid zwitterion | intracellular | 5.4.3.8 | MetaCyc_GHNB_1373_MONOMER | -
MNXR48203_i: L-glutamate-semialdehyde: NADP+ oxidoreductase(L-glutamyl-tRNA(Glu)-forming) | H(+) + NADPH + L-glutamyl-tRNA(Glu) ⇌ (S)-4-amino-5-oxopentanoic acid zwitterion + NADP(+) + tRNA(Glu) | intracellular | 1.2.1.70 | - | -
MNXR51738_i: magnesium-protoporphyrin-IX 13-monomethyl ester,NADPH:oxygen oxidoreductase (hydroxylating) | H2O + NADP(+) + 131-hydroxy-magnesium-protoporphyrin IX 13-monomethyl ester ⇌ H(+) + dioxygen + NADPH + magnesium-protoporphyrin IX 13-monomethyl ester | intracellular | 1.14.13.81 | - | -
MNXR51131_i: S-adenosyl-L-methionine:magnesium-protoporphyrin-IX O-methyltransferase | S-adenosyl-L-homocysteine + magnesium-protoporphyrin IX 13-monomethyl ester ⇌ S-adenosyl-L-methionine + Mg-protoporphyrin | intracellular | 2.1.1.11 | - | -
MNXR1273_i: coproporphyrinogen-III:S-adenosyl-L-methionine oxidoreductase(decarboxylating) | 2 CO(2) + 2 5'-deoxyadenosine + protoporphyrinogen(2-) + 2 L-methionine zwitterion ⇌ 2 S-adenosyl-L-methionine + coproporphyrinogen III(4-) | intracellular | 1.3.99.22 | Mmar10_2643 or Mmar10_3011 or Mmar10_0734 or MetaCyc_GHNB_3065_MONOMER or MetaCyc_GHNB_2695_MONOMER | -
MNXR32574_i: S-adenosyl-L-methionine:uroporphyrin-III C-methyltransferase | H(+) + 2 S-adenosyl-L-homocysteine + dihydrosirohydrochlorin ⇌ 2 S-adenosyl-L-methionine + uroporphyrinogen III(8-) | intracellular | 2.1.1.107 | Mmar10_0347 | -
MNXR5288_i: Uroporphyrinogen-III carboxy-lyase | 4 H(+) + uroporphyrinogen III(8-) ⇌ 4 CO(2) + coproporphyrinogen III(4-) | intracellular | 4.1.1.37 | Mmar10_2973 or MetaCyc_GHNB_3027_MONOMER | -
MNXR1272_i: Coproporphyrinogen:oxygen oxidoreductase(decarboxylating) | 2 H(+) + dioxygen + coproporphyrinogen III(4-) ⇌ 2 CO(2) + 2 H2O + protoporphyrinogen(2-) | intracellular | 1.3.3.3 | Mmar10_0734 or Mmar10_2643 or Mmar10_3011 or MetaCyc_GHNB_744_MONOMER | -
MNXR5289_i: Uroporphyrinogen I carboxy-lyase | 4 H(+) + uroporphyrinogen I ⇌ 4 CO(2) + coproporphyrinogen I | intracellular | 4.1.1.37 | Mmar10_2973 or MetaCyc_GHNB_3027_MONOMER | -
MNXR56673_i: protoporphyrinogen-IX:oxygen oxidoreductase | 3 hydrogen peroxide + Protoporphyrin ⇌ protoporphyrinogen(2-) + 3 dioxygen | intracellular | 1.3.3.4 | MetaCyc_GHNB_3025_MONOMER | -
MNXR37660_i: magnesium-protoporphyrin-IX 13-monomethyl ester,NADPH:oxygen oxidoreductase (hydroxylating) | 2 H2O + NADP(+) + 131-oxo-magnesium-protoporphyrin IX 13-monomethyl ester ⇌ H(+) + dioxygen + NADPH + 131-hydroxy-magnesium-protoporphyrin IX 13-monomethyl ester | intracellular | 1.14.13.81 | - | -
MNXR37661_i: magnesium-protoporphyrin-IX 13-monomethyl ester,NADPH:oxygen oxidoreductase (hydroxylating) | 2 H2O + NADP(+) + divinyl protochlorophyllide a ⇌ H(+) + dioxygen + NADPH + 131-oxo-magnesium-protoporphyrin IX 13-monomethyl ester | intracellular | 1.14.13.81 | - | -
MNXR5287_i: Hydroxymethylbilane hydro-lyase(cyclizing) | H2O + uroporphyrinogen III(8-) ⇌ preuroporphyrinogen(8-) | intracellular | 4.2.1.75 | Mmar10_0041 | -
MNXR2980_i: porphobilinogen:(4-[2-carboxyethyl]-3-[carboxymethyl]pyrrol-2-yl)methyltransferase (hydrolysing) | H2O + 4 porphobilinogen(1-) ⇌ 4 NH4(+) + preuroporphyrinogen(8-) | intracellular | 2.5.1.61, 4.2.1.24, 4.3.1.8 | Mmar10_0040 | -
MNXR55730_i: Magnesium-protoporphyrin IX chelatase | H2O + ATP + Mg(2+) + Protoporphyrin ⇌ 3 H(+) + ADP + phosphate + Mg-protoporphyrin | intracellular | 6.6.1.1 | MetaCyc_GHNB_3071_MONOMER | -
MNXR38018_i: Chlorophyllide-a:NADP+ 7,8-oxidoreductase | H(+) + NADPH + monovinyl protochlorophyllide a ⇌ NADP(+) + chlorophyllide a | intracellular | 1.3.1.33 | - | -
MNXR60060_i: ATP-dependent ferredoxin:protochlorophyllide-a 7,8-oxidoreductase | reduced ferredoxin + 2 ATP + chlorophyllide a ⇌ oxidized ferredoxin + 2 ADP + 2 phosphate + monovinyl protochlorophyllide a | intracellular | 1.3.7.7 | - | -
MNXR38021_i: chlorophyllide-a:NADP+ oxidoreductase | H(+) + NADPH + divinyl protochlorophyllide a ⇌ NADP(+) + monovinyl protochlorophyllide a | intracellular | 1.3.1.33, 1.3.1.75 | - | -
MNXR48752_i: L-glutamate:tRNA(Glu) ligase (AMP-forming) | ATP + L-glutamate + tRNA(Glu) ⇌ diphosphate(3-) + AMP + L-glutamyl-tRNA(Glu) | intracellular | 6.1.1.17, 6.1.1.24 | Mmar10_0986 or Mmar10_1396 or MetaCyc_GHNB_999_MONOMER or MetaCyc_GHNB_1423_MONOMER | -
MNXR55622_i: protoheme IX farnesyltransferase | H2O + heme b + Farnesyl diphosphate ⇌ diphosphate(3-) + ferroheme o | intracellular | 2.5.1.- | Mmar10_2232 or MetaCyc_GHNB_2281_MONOMER | -
MNXR2936_i: R07412 | ferroheme o ⇌ heme a | intracellular | - | Mmar10_1519 | -
MNXR55401_i: protoheme ferro-lyase (protoporphyrin-forming) | 2 H(+) + heme b ⇌ Fe(2+) + Protoporphyrin | intracellular | 4.99.1.1 | Mmar10_2972 or MetaCyc_GHNB_3026_MONOMER | -
MNXR55914_i: S-Adenosyl-L-methionine:uroporphyrin-III C-methyltransferase | H(+) + 2 H(+) + siroheme ⇌ Fe(2+) + sirohydrochlorin | intracellular | 4.99.1.4 | Mmar10_0347 | -
MNXR32398_i: S-Adenosyl-L-methionine:uroporphyrin-III C-methyltransferase | H(+) + NADH(2-) + sirohydrochlorin ⇌ NAD(+) + dihydrosirohydrochlorin | intracellular | 1.3.1.76, 2.1.1.107 | Mmar10_0347 | -
MNXR39725_i: ATP:cob(I)alamin Co-beta-adenosyltransferase | H(+) + ATP + cob(I)alamin ⇌ triphosphate(4-) + adenosylcobalamin | intracellular | 2.5.1.17 | MetaCyc_GHNB_2409_MONOMER | -
MNXR1053_i: ATP:cobinamide Cobeta-adenosyltransferase | H(+) + cob(I)inamide + ATP ⇌ triphosphate(4-) + adenosylcobinamide | intracellular | 2.5.1.17 | MetaCyc_GHNB_2409_MONOMER | -
MNXR36169_i: R05224 | 2 H2O + 2 ATP + 2 L-glutamine zwitterion + hydrogenobyrinate ⇌ 2 H(+) + 2 ADP + 2 L-glutamate + 2 phosphate + hydrogenobyrinate a,c-diamide | intracellular | 6.3.5.9 | MetaCyc_GHNB_688_MONOMER | -
MNXR55153_i: hydrogenobyrinic-acid-a,c-diamide:cobalt cobalt-ligase (ADP-forming) | H2O + ATP + Co(2+) + hydrogenobyrinate a,c-diamide ⇌ 3 H(+) + ADP + phosphate + cob(II)yrinic acid a,c diamide(4-) | intracellular | 6.6.1.2 | Mmar10_2280 or Mmar10_2287 or MetaCyc_GHNB_2329_MONOMER or MetaCyc_GHNB_2336_MONOMER | -